Metabolic pathways - Sinocyclocheilus grahami (golden-line barbel) (part 5 of 14)
KEGG pathway sgh01100
Organism: Sinocyclocheilus grahami (golden-line barbel) (Eukaryotes > Animals > Fishes > Cypriniformes)
The steps and any description are KEGG's general ones. This genome's genes are matched to them by orthology.

## Dermatan sulfate degradation (module M00076, complete in this genome)
Step 5: (GalNAc)2 (GlcA)1 (S)1 <=> DWA-2. G13043 + H2O <=> DWA-2 + N-Acetylgalactosamine (R07824, EC 3.2.1.35). Catalysed by hyaluronoglucosaminidase: 107556477, 107556495, 107573489, hyal6 (107573512), 107586928, hyal2a (107587575), hyal1 (107587576), 107591777, 107591782, 107593055, 107595438, 107598834, spam1 (107598911).

## Fatty acid biosynthesis, initiation (module M00082, complete in this genome)
Step 1: Acetyl-CoA <=> Malonyl-CoA. ATP + Acetyl-CoA + HCO3- <=> ADP + Orthophosphate + Malonyl-CoA (R00742, EC 6.4.1.2). Catalysed by acetyl-CoA carboxylase / biotin carboxylase 2: acacb (107597297); acetyl-CoA carboxylase / biotin carboxylase 1: 107600590.
Step 2: Malonyl-CoA <=> Malonyl-[acyl-carrier protein]. Malonyl-CoA + Acyl-carrier protein <=> CoA + Malonyl-[acyl-carrier protein] (R01626, EC 2.3.1.39, 2.3.1.85). Catalysed by [acyl-carrier-protein] S-malonyltransferase: mcat (107553884), 107591294; fatty acid synthase, animal type: 107565779, fasn.
Step 3: From the substrate of step 1: Acetyl-CoA <=> Acetyl-[acyl-carrier protein]. Acetyl-CoA + Acyl-carrier protein <=> CoA + Acetyl-[acyl-carrier protein] (R01624, EC 2.3.1.85). Catalysed by fatty acid synthase, animal type: 107565779, fasn.
Step 4: Acetyl-[acyl-carrier protein] + Malonyl-[acyl-carrier protein] <=> Acetoacetyl-[acp]. Reaction R04355 (107565779, fasn, 107557465, 107566624), as in step 1 of module M00083.

## Triacylglycerol biosynthesis (module M00089, complete in this genome)
Step 1: sn-Glycerol 3-phosphate <=> 1-Acyl-sn-glycerol 3-phosphate. sn-Glycerol 3-phosphate + Acyl-CoA <=> 1-Acyl-sn-glycerol 3-phosphate + CoA (R00851, EC 2.3.1.15). Catalysed by glycerol-3-phosphate O-acyltransferase 1/2: gpat2 (107550920), 107566297, 107581571; glycerol-3-phosphate O-acyltransferase 3/4: 107548269, 107558124, 107565109, 107567651, 107583403, gpat3 (107589233), gpat3 (107591752), agpat9l (107594581).
Step 2: 1-Acyl-sn-glycerol 3-phosphate <=> Phosphatidate. Phosphatidate + CoA <=> 1-Acyl-sn-glycerol 3-phosphate + Acyl-CoA (R02241, EC 2.3.1.51). Catalysed by lysophosphatidate acyltransferase: agpat2 (107584579), 107585387; lysocardiolipin and lysophospholipid acyltransferase: lclat1 (107568033), 107601640; lysophospholipid acyltransferase 1/2: 107549076, 107553282, mboat2a (107563902), 107601827; lysophosphatidic acid acyltransferase / lysophosphatidylinositol acyltransferase: 107553196, agpat3 (107560981), 107602916, 107603003; lysophosphatidiate acyltransferase: 107564891, agpat5 (107568909).
Step 3: Phosphatidate <=> 1,2-Diacyl-sn-glycerol. Phosphatidate + H2O <=> 1,2-Diacyl-sn-glycerol + Orthophosphate (R02239, EC 3.1.3.4). Catalysed by phospholipid phosphatase: 107558288, 107562545, 107569666, plpp1 (107571112), 107573347, plpp3 (107581462), 107586402, plpp2b (107593320), 107597805, 107599313, 107600189, ppap2d (107602726); phosphatidate phosphatase LPIN: 107554876, 107556641, 107582339, lpin2 (107584234), 107590921, lpin1b (107593263), 107594822.
Step 4: 1,2-Diacyl-sn-glycerol <=> Triacylglycerol. Triacylglycerol + CoA <=> 1,2-Diacyl-sn-glycerol + Acyl-CoA (R02251, EC 2.3.1.20). Catalysed by diacylglycerol O-acyltransferase 1: 107552801, 107557468, 107566613, dgat1b (107587805); diacylglycerol O-acyltransferase 2: 107578632, dgat2 (107588782), 107596103, mogat3 (107599198).

## UDP-GlcNAc biosynthesis, eukaryotes, Fru-6P => UDP-GlcNAc (module M00892, complete in this genome)
Step 1: D-Fructose 6-phosphate <=> D-Glucosamine 6-phosphate. L-Glutamine + D-Fructose 6-phosphate <=> L-Glutamate + D-Glucosamine 6-phosphate (R00768, EC 2.6.1.16). Catalysed by glutamine---fructose-6-phosphate transaminase (isomerizing): gfpt1 (107553119), 107562636, 107566211, 107590059.
Step 2: D-Glucosamine 6-phosphate <=> N-Acetyl-D-glucosamine 6-phosphate. Acetyl-CoA + D-Glucosamine 6-phosphate <=> CoA + N-Acetyl-D-glucosamine 6-phosphate (R02058, EC 2.3.1.4). Catalysed by glucosamine-phosphate N-acetyltransferase: 107564993, gnpnat1 (107583462).
Step 3: N-Acetyl-D-glucosamine 6-phosphate <=> N-Acetyl-alpha-D-glucosamine 1-phosphate (R08193, EC 5.4.2.3). Catalysed by phosphoacetylglucosamine mutase: 107579473, 107583966.
Step 4: N-Acetyl-alpha-D-glucosamine 1-phosphate <=> UDP-N-acetyl-alpha-D-glucosamine. UTP + N-Acetyl-alpha-D-glucosamine 1-phosphate <=> Diphosphate + UDP-N-acetyl-alpha-D-glucosamine (R00416, EC 2.7.7.23). Catalysed by UDP-N-acetylglucosamine/UDP-N-acetylgalactosamine diphosphorylase: uap1 (107551035), 107587443, 107594627, uap1l1 (107598388).

## Proline metabolism (module M00972, complete in this genome)
Step 1: L-Ornithine <=> L-Glutamate 5-semialdehyde. L-Ornithine + 2-Oxoglutarate <=> L-Glutamate 5-semialdehyde + L-Glutamate (R00667, EC 2.6.1.13). Catalysed by ornithine--oxo-acid transaminase: 107569518, 107570402.
Step 2: L-Glutamate 5-semialdehyde <=> (S)-1-Pyrroline-5-carboxylate. L-Glutamate 5-semialdehyde <=> (S)-1-Pyrroline-5-carboxylate + H2O (R03314). Non-enzymatic.
Step 3: (S)-1-Pyrroline-5-carboxylate <=> L-Proline. L-Proline + NAD+ <=> (S)-1-Pyrroline-5-carboxylate + NADH + H+ (R01248, EC 1.5.1.2). Catalysed by pyrroline-5-carboxylate reductase: 107552109, pycr1b (107564555), pycr3 (107567023), pycr1a (107571301), 107572052. Alternatively: L-Proline + NADP+ <=> (S)-1-Pyrroline-5-carboxylate + NADPH + H+ (R01251, EC 1.5.1.2). Catalysed by pyrroline-5-carboxylate reductase: 107552109, pycr1b, pycr3, pycr1a, 107572052.
Step 4: L-Proline <=> (S)-1-Pyrroline-5-carboxylate. L-Proline + Quinone <=> (S)-1-Pyrroline-5-carboxylate + Hydroquinone (R01253, EC 1.5.5.2). Catalysed by proline dehydrogenase: 107566477, prodha (107585438), 107599163.

## Serine biosynthesis, glycerate-3P => serine (module M00020, complete in this genome)
Step 1: 3-Phospho-D-glycerate <=> 3-Phosphonooxypyruvate. 3-Phospho-D-glycerate + NAD+ <=> 3-Phosphonooxypyruvate + NADH + H+ (R01513, EC 1.1.1.95). Catalysed by D-3-phosphoglycerate dehydrogenase / 2-oxoglutarate reductase: phgdh (107564133).
Step 2: 3-Phosphonooxypyruvate <=> O-Phospho-L-serine. O-Phospho-L-serine + 2-Oxoglutarate <=> 3-Phosphonooxypyruvate + L-Glutamate (R04173, EC 2.6.1.52). Catalysed by phosphoserine aminotransferase: psat1 (107548526), 107556046.
Step 3: O-Phospho-L-serine <=> L-Serine. O-Phospho-L-serine + H2O <=> L-Serine + Orthophosphate (R00582, EC 3.1.3.3). Catalysed by phosphoserine phosphatase: psph (107562771).

## GABA (gamma-Aminobutyrate) shunt (module M00027, complete in this genome)
Step 1: L-Glutamate <=> 4-Aminobutanoate. L-Glutamate <=> 4-Aminobutanoate + CO2 (R00261, EC 4.1.1.15). Catalysed by glutamate decarboxylase: 107557126, 107567402, 107571742, gad1b (107582324), 107584517, gad2 (107588024), gad1a (107588269), gad1 (107602310).
Step 2: 4-Aminobutanoate <=> Succinate semialdehyde. 4-Aminobutanoate + 2-Oxoglutarate <=> Succinate semialdehyde + L-Glutamate (R01648, EC 2.6.1.19). Catalysed by 4-aminobutyrate aminotransferase / (S)-3-amino-2-methylpropionate transaminase: 107568422, abat (107590587).
Step 3: Succinate semialdehyde <=> Succinate. Succinate semialdehyde + NAD+ + H2O <=> Succinate + NADH + H+ (R00713, EC 1.2.1.24). Catalysed by succinate-semialdehyde dehydrogenase: 107556105, 107588482.

## C10-C20 isoprenoid biosynthesis, non-plant eukaryotes (module M00367, complete in this genome)
Step 1: Dimethylallyl diphosphate + Isopentenyl diphosphate <=> Geranyl diphosphate. Dimethylallyl diphosphate + Isopentenyl diphosphate <=> Diphosphate + Geranyl diphosphate (R01658, EC 2.5.1.1). Catalysed by farnesyl diphosphate synthase: 107574985, 107596702, fdps (107598459); geranylgeranyl diphosphate synthase, type III: ggps1 (107569429).
Step 2: Geranyl diphosphate + Isopentenyl diphosphate <=> trans,trans-Farnesyl diphosphate. Geranyl diphosphate + Isopentenyl diphosphate <=> Diphosphate + trans,trans-Farnesyl diphosphate (R02003, EC 2.5.1.10). Catalysed by farnesyl diphosphate synthase: 107574985, 107596702, fdps; geranylgeranyl diphosphate synthase, type III: ggps1.
Step 3: trans,trans-Farnesyl diphosphate + Isopentenyl diphosphate <=> Geranylgeranyl diphosphate. trans,trans-Farnesyl diphosphate + Isopentenyl diphosphate <=> Diphosphate + Geranylgeranyl diphosphate (R02061, EC 2.5.1.29). Catalysed by geranylgeranyl diphosphate synthase, type III: ggps1.

## Inositol phosphate metabolism, Ins(1,3,4)P3 => phytate (module M00132, complete in this genome)
Step 1: 1D-myo-Inositol 1,3,4-trisphosphate <=> 1D-myo-Inositol 1,3,4,6-tetrakisphosphate. ATP + 1D-myo-Inositol 1,3,4-trisphosphate <=> ADP + 1D-myo-Inositol 1,3,4,6-tetrakisphosphate (R03429, EC 2.7.1.159). Catalysed by inositol-1,3,4-trisphosphate 5/6-kinase / inositol-tetrakisphosphate 1-kinase: itpk1b (107561681), 107586239, 107586822, itpk1a (107602955).
Step 2: 1D-myo-Inositol 1,3,4,6-tetrakisphosphate <=> 1D-myo-Inositol 1,3,4,5,6-pentakisphosphate. ATP + 1D-myo-Inositol 1,3,4,6-tetrakisphosphate <=> ADP + 1D-myo-Inositol 1,3,4,5,6-pentakisphosphate (R03478, EC 2.7.1.140). Catalysed by inositol-polyphosphate multikinase: 107549139, 107549140, 107586076, ipmkb (107593497).
Step 3: 1D-myo-Inositol 1,3,4,5,6-pentakisphosphate <=> Phytic acid. Phytic acid + ADP <=> 1D-myo-Inositol 1,3,4,5,6-pentakisphosphate + ATP (R05202, EC 2.7.1.158). Catalysed by inositol-pentakisphosphate 2-kinase: 107586979, ippk (107593095).

## Glycosaminoglycan biosynthesis, chondroitin sulfate backbone (module M00058, complete in this genome)
Step 1: (Gal)2 (GlcA)1 (Xyl)1 (Ser)1 <=> (Gal)2 (GalNAc)1 (GlcA)1 (Xyl)1 (Ser)1. UDP-N-acetyl-D-galactosamine + G00157 <=> UDP + G00158 (R05929, EC 2.4.1.174). Catalysed by chondroitin sulfate N-acetylgalactosaminyltransferase 1/2: 107559332, 107562546, csgalnact1b (107569665), csgalnact1 (107571111), 107601885.
Step 2: (Gal)2 (GalNAc)1 (GlcA)1 (Xyl)1 (Ser)1 <=> (Gal)2 (GalNAc)1 (GlcA)2 (Xyl)1 (Ser)1. UDP-D-glucuronate + G00158 <=> UDP + G00159 (R05931, EC 2.4.1.226). Catalysed by chondroitin polymerizing factor: 107571864; chondroitin polymerizing factor 2: 107577229, chpf2 (107591022); chondroitin sulfate synthase: 107553812, chsy1 (107562679), 107573232.
Step 3: (Gal)2 (GalNAc)1 (GlcA)2 (Xyl)1 (Ser)1 <=> (Gal)2 (GalNAc)2 (GlcA)2 (Xyl)1 (Ser)1. UDP-N-acetyl-D-galactosamine + G00159 <=> UDP + G00160 (R05932, EC 2.4.1.175). Catalysed by chondroitin polymerizing factor: 107571864; chondroitin sulfate synthase: 107553812, chsy1, 107573232.

## Glycosaminoglycan biosynthesis, heparan sulfate backbone (module M00059, complete in this genome)
Step 1: (Gal)2 (GlcA)1 (Xyl)1 (Ser)1 <=> (Gal)2 (GlcA)1 (GlcNAc)1 (Xyl)1 (Ser)1. UDP-N-acetyl-D-glucosamine + G00157 <=> UDP + G00162 (R05930, EC 2.4.1.223). Catalysed by alpha-1,4-N-acetylglucosaminyltransferase EXTL3: 107548434, 107559127.
Step 2: (Gal)2 (GlcA)1 (GlcNAc)1 (Xyl)1 (Ser)1 <=> (Gal)2 (GlcA)2 (GlcNAc)1 (Xyl)1 (Ser)1. UDP-D-glucuronate + G00162 <=> UDP + G00163 (R05935, EC 2.4.1.225). Catalysed by glucuronyl/N-acetylglucosaminyl transferase EXT1: 107558762, 107562300, ext1b (107592048), 107592050, 107592164, ext1a (107592487), 107592940, ext1c (107592945); glucuronyl/N-acetylglucosaminyl transferase EXT2: 107586005, 107593432.
Step 3: (Gal)2 (GlcA)2 (GlcNAc)1 (Xyl)1 (Ser)1 <=> (Gal)2 (GlcA)2 (GlcNAc)2 (Xyl)1 (Ser)1. UDP-N-acetyl-D-glucosamine + G00163 <=> UDP + G00164 (R05936, EC 2.4.1.224). Catalysed by alpha-1,4-N-acetylglucosaminyltransferase EXTL3: 107548434, 107559127.

## Creatine pathway (module M00047, complete in this genome)
Step 1: L-Arginine <=> Guanidinoacetate. L-Arginine + Glycine <=> L-Ornithine + Guanidinoacetate (R00565, EC 2.1.4.1). Catalysed by glycine amidinotransferase: 107569972, gatm (107595361).
Step 2: Guanidinoacetate <=> Creatine. S-Adenosyl-L-methionine + Guanidinoacetate <=> S-Adenosyl-L-homocysteine + Creatine (R01883, EC 2.1.1.2). Catalysed by guanidinoacetate N-methyltransferase: gamt (107553529), 107597217.
Step 3: Creatine <=> Phosphocreatine. ATP + Creatine <=> ADP + Phosphocreatine (R01881, EC 2.7.3.2). Catalysed by creatine kinase: 107548990, 107554962, 107560383, 107574016, ckba (107582489), ckmt2b (107587512), ckb (107589074), 107589544, 107602239; creatine kinase M-type: 107548480, 107585550, 107588442, 107596144, 107601735.
Step 4: Phosphocreatine <=> Creatinine. Phosphocreatine <=> Creatinine + Orthophosphate (R07420). Non-enzymatic.

## Proline biosynthesis, glutamate => proline (module M00015, complete in this genome)
Step 1: L-Glutamate <=> L-Glutamyl 5-phosphate. ATP + L-Glutamate <=> ADP + L-Glutamyl 5-phosphate (R00239, EC 2.7.2.11). Catalysed by delta-1-pyrroline-5-carboxylate synthetase: aldh18a1 (107566204), 107581629.
Step 2: L-Glutamyl 5-phosphate <=> L-Glutamate 5-semialdehyde. L-Glutamate 5-semialdehyde + Orthophosphate + NADP+ <=> L-Glutamyl 5-phosphate + NADPH + H+ (R03313, EC 1.2.1.41). Catalysed by delta-1-pyrroline-5-carboxylate synthetase: aldh18a1, 107581629.
Step 3: L-Glutamate 5-semialdehyde <=> (S)-1-Pyrroline-5-carboxylate. L-Glutamate 5-semialdehyde <=> (S)-1-Pyrroline-5-carboxylate + H2O (R03314). Non-enzymatic.
Step 4: (S)-1-Pyrroline-5-carboxylate <=> L-Proline. Reaction R01251 (107552109, pycr1b, pycr3, pycr1a, 107572052), as in step 3 of module M00972.

## Acylglycerol degradation (module M00098, complete in this genome)
Step 1: Triacylglycerol <=> 1,2-Diacyl-sn-glycerol. Triacylglycerol + H2O <=> 1,2-Diacyl-sn-glycerol + Fatty acid (R02250, EC 3.1.1.3). Catalysed by bile salt-stimulated lipase: 107584549, 107584624; patatin-like phospholipase domain-containing protein 3: 107580453, 107592239; patatin-like phospholipase domain-containing protein 2: 107551437, 107577070; hepatic triacylglycerol lipase: 107552429, lipca (107585987); endothelial lipase: 107565987, 107599989.
Step 2: 1,2-Diacyl-sn-glycerol <=> 1-Acylglycerol. 1,2-Diacyl-sn-glycerol + H2O <=> 1-Acylglycerol + Fatty acid (R02687, EC 3.1.1.3). Catalysed by bile salt-stimulated lipase: 107584549, 107584624; patatin-like phospholipase domain-containing protein 3: 107580453, 107592239; patatin-like phospholipase domain-containing protein 2: 107551437, 107577070; hepatic triacylglycerol lipase: 107552429, lipca; endothelial lipase: 107565987, 107599989.
Step 3: 1-Acylglycerol <=> Glycerol. 1-Acylglycerol + H2O <=> Glycerol + Fatty acid (R01351, EC 3.1.1.23). Catalysed by acylglycerol lipase: 107556473, mgll (107591787); abhydrolase domain-containing protein 16A: 107551661, abhd16a (107582042).

## Propanoyl-CoA metabolism, propanoyl-CoA => succinyl-CoA (module M00741, complete in this genome)
Step 1: Propanoyl-CoA <=> (S)-Methylmalonyl-CoA. ATP + Propanoyl-CoA + HCO3- <=> ADP + Orthophosphate + (S)-Methylmalonyl-CoA (R01859, EC 6.4.1.3). Catalysed by propionyl-CoA carboxylase alpha subunit: pcca (107588820); propionyl-CoA carboxylase beta subunit: pccb (107550605), 107586043.
Step 2: (S)-Methylmalonyl-CoA <=> (R)-Methylmalonyl-CoA. (R)-Methylmalonyl-CoA <=> (S)-Methylmalonyl-CoA (R02765, EC 5.1.99.1). Catalysed by methylmalonyl-CoA/ethylmalonyl-CoA epimerase: 107585993, 107595079.
Step 3: (R)-Methylmalonyl-CoA <=> Succinyl-CoA (R00833, EC 5.4.99.2). Catalysed by methylmalonyl-CoA mutase: 107600108, mmut (107603104).

## UDP-Glc biosynthesis, Glc => UDP-Glc (module M00549, complete in this genome)
Step 1: alpha-D-Glucose <=> alpha-D-Glucose 6-phosphate. Reaction R01786 (hkdc1, 107563061, 107576813, hk2, 107601780, 107601832, gck, 107554418), as in step 1 of module M00001.
Step 2: alpha-D-Glucose 6-phosphate <=> D-Glucose 1-phosphate. D-Glucose 1-phosphate <=> alpha-D-Glucose 6-phosphate (R00959, EC 5.4.2.2). Catalysed by phosphoglucomutase: 107556550, 107559363, 107591179, 107593886; phosphoglucomutase / phosphopentomutase: 107551595, 107591526.
Step 3: D-Glucose 1-phosphate <=> UDP-glucose. UTP + D-Glucose 1-phosphate <=> Diphosphate + UDP-glucose (R00289, EC 2.7.7.9). Catalysed by UTP--glucose-1-phosphate uridylyltransferase: ugp2a (107583188), 107583292, ugp2b (107583564), 107594446.

## Betaine biosynthesis, choline => betaine (module M00555, complete in this genome)
Step 1: Choline <=> Betaine aldehyde. Choline + Acceptor <=> Betaine aldehyde + Reduced acceptor (R01025, EC 1.1.99.1). Catalysed by choline dehydrogenase: chdh (107594972).
Step 2: Betaine aldehyde <=> Betaine. Betaine aldehyde + NAD+ + H2O <=> Betaine + NADH + 2 H+ (R02565, EC 1.2.1.8). Catalysed by aldehyde dehydrogenase family 7 member A1: aldh7a1. Alternatively: Betaine aldehyde + NADP+ + H2O <=> Betaine + NADPH + 2 H+ (R02566, EC 1.2.1.8). Catalysed by aldehyde dehydrogenase family 7 member A1: aldh7a1.

## Glycosphingolipid biosynthesis, ganglio series, LacCer => GT3 (module M00069, complete in this genome)
Step 1: Lactosylceramide <=> GM3. CMP-N-acetylneuraminate + Lactosylceramide <=> CMP + GM3 (R05937, EC 2.4.3.9). Catalysed by lactosylceramide alpha-2,3-sialyltransferase (sialyltransferase 9): st3gal5 (107571828), 107580674.
Step 2: GM3 <=> GD3. CMP-N-acetylneuraminate + GM3 <=> CMP + GD3 (R05940, EC 2.4.3.8). Catalysed by alpha-N-acetylneuraminate alpha-2,8-sialyltransferase (sialyltransferase 8A): 107567669.
Step 3: GD3 <=> GT3. CMP-N-acetylneuraminate + GD3 <=> CMP + GT3 (R05947, EC 2.4.3.8). Catalysed by alpha-N-acetyl-neuraminate alpha-2,8-sialyltransferase (sialyltransferase 8E): 107585677, st8sia5 (107599354); alpha-N-acetylneuraminate alpha-2,8-sialyltransferase (sialyltransferase 8A): 107567669.

## Phosphatidylcholine (PC) biosynthesis, choline => PC (module M00090, complete in this genome)
Step 1: Choline <=> Choline phosphate. ATP + Choline <=> ADP + Choline phosphate (R01021, EC 2.7.1.32). Catalysed by choline/ethanolamine kinase: chkb (107559534), 107577700, 107583738, 107596989.
Step 2: Choline phosphate <=> CDP-choline. CTP + Choline phosphate <=> Diphosphate + CDP-choline (R01890, EC 2.7.7.15). Catalysed by choline-phosphate cytidylyltransferase: 107559373, pcyt1ab (107575479), 107586799, 107588763, 107590080, 107590340, pcyt1aa (107593771).
Step 3: CDP-choline <=> Phosphatidylcholine. CDP-choline + 1,2-Diacyl-sn-glycerol <=> CMP + Phosphatidylcholine (R01321, EC 2.7.8.2). Catalysed by diacylglycerol cholinephosphotransferase: 107588513, chpt1 (107590206); choline/ethanolamine phosphotransferase: 107557199, cept1b (107572554), 107598985.

## Phosphatidylcholine (PC) biosynthesis, PE => PC (module M00091, complete in this genome)
Step 1: Phosphatidylethanolamine <=> Phosphatidyl-N-methylethanolamine. S-Adenosyl-L-methionine + Phosphatidylethanolamine <=> S-Adenosyl-L-homocysteine + Phosphatidyl-N-methylethanolamine (R02056, EC 2.1.1.17). Catalysed by phosphatidylethanolamine/phosphatidyl-N-methylethanolamine N-methyltransferase: pemt (107595637).
Step 2: Phosphatidyl-N-methylethanolamine <=> Phosphatidyl-N-dimethylethanolamine. S-Adenosyl-L-methionine + Phosphatidyl-N-methylethanolamine <=> S-Adenosyl-L-homocysteine + Phosphatidyl-N-dimethylethanolamine (R03424, EC 2.1.1.71). Catalysed by phosphatidylethanolamine/phosphatidyl-N-methylethanolamine N-methyltransferase: pemt.
Step 3: Phosphatidyl-N-dimethylethanolamine <=> Phosphatidylcholine. S-Adenosyl-L-methionine + Phosphatidyl-N-dimethylethanolamine <=> S-Adenosyl-L-homocysteine + Phosphatidylcholine (R01320, EC 2.1.1.71). Catalysed by phosphatidylethanolamine/phosphatidyl-N-methylethanolamine N-methyltransferase: pemt.

## Phosphatidylethanolamine (PE) biosynthesis, ethanolamine => PE (module M00092, complete in this genome)
Step 1: Ethanolamine <=> Ethanolamine phosphate. ATP + Ethanolamine <=> ADP + Ethanolamine phosphate (R01468, EC 2.7.1.82). Catalysed by ethanolamine kinase: 107570184, 107575656, 107581832, etnk2 (107582391), 107586976, 107590048; choline/ethanolamine kinase: chkb, 107577700, 107583738, 107596989.
Step 2: Ethanolamine phosphate <=> CDP-ethanolamine. CTP + Ethanolamine phosphate <=> Diphosphate + CDP-ethanolamine (R02038, EC 2.7.7.14). Catalysed by ethanolamine-phosphate cytidylyltransferase: 107555076, 107586950, pcyt2 (107593040).
Step 3: CDP-ethanolamine <=> Phosphatidylethanolamine. CDP-ethanolamine + 1,2-Diacyl-sn-glycerol <=> CMP + Phosphatidylethanolamine (R02057, EC 2.7.8.1). Catalysed by ethanolaminephosphotransferase: 107549067, selenoi (107571075); choline/ethanolamine phosphotransferase: 107557199, cept1b, 107598985.

## Glycogen biosynthesis, glucose-1P => glycogen/starch (module M00854, complete in this genome)
Step 1: D-Glucose 1-phosphate <=> UDP-glucose. Reaction R00289 (ugp2a, 107583292, ugp2b, 107594446), as in step 3 of module M00549.
Step 2: UDP-glucose <=> Amylose. UDP-glucose + Amylose <=> UDP + Amylose (R00292, EC 2.4.1.11). Catalysed by glycogen synthase: 107560743, gys1 (107567534), gys2 (107590896); glycogenin: 107550614, 107552233, 107585020, 107588102, 107600139.
Step 3: From the substrate of step 1: D-Glucose 1-phosphate <=> ADP-glucose. Reaction R00948. No gene is listed for this step.
Step 4: ADP-glucose <=> Amylose. Reaction R02421. No gene is listed for this step.
Step 5: Amylose <=> Starch (R02110, EC 2.4.1.18). Catalysed by 1,4-alpha-glucan branching enzyme: gbe1b (107555271), gbe1a (107556849), 107592668.

## Betaine metabolism, animals, betaine => glycine (module M00974, complete in this genome)
Step 1: Betaine <=> N,N-Dimethylglycine. Betaine + L-Homocysteine <=> N,N-Dimethylglycine + L-Methionine (R02821, EC 2.1.1.5). Catalysed by betaine-homocysteine S-methyltransferase: 107574103.
Step 2: N,N-Dimethylglycine <=> Sarcosine. N,N-Dimethylglycine + Tetrahydrofolate + Electron-transferring flavoprotein <=> Sarcosine + 5,10-Methylenetetrahydrofolate + Reduced electron-transferring flavoprotein (R01565, EC 1.5.8.4). Catalysed by dimethylglycine dehydrogenase: dmgdh (107574100).
Step 3: Sarcosine <=> Glycine. Sarcosine + Tetrahydrofolate + Electron-transferring flavoprotein <=> Glycine + 5,10-Methylenetetrahydrofolate + Reduced electron-transferring flavoprotein (R00611, EC 1.5.8.3). Catalysed by sarcosine dehydrogenase: sardh (107595553).

## GPI-anchor remodeling (module M00983, complete in this genome)
Step 1: C22970 <=> C22971. C22970 + H2O <=> C22971 + Hexadecanoic acid (R13398, EC 3.-.-.-). Catalysed by GPI inositol-deacylase: 107571728.
Step 2: C22971 <=> C22963. C22971 + H2O <=> C22963 + Ethanolamine phosphate (R13399, EC 3.1.-.-). Catalysed by ethanolamine phosphate phosphodiesterase: mppe1 (107570730).
Step 3: C22963 <=> C22964. C22963 + H2O <=> C22964 + Unsaturated fatty acid (R13394, EC 3.1.1.-). Catalysed by post-GPI attachment to proteins factor 3: pgap3 (107560531), 107573417.
Step 4: C22964 <=> C22965. Reaction R13396. No gene is listed for this step.

## GDP-Man biosynthesis, Man => GDP-Man (module M01015, complete in this genome)
Step 1: D-Mannose <=> D-Mannose 6-phosphate. ATP + D-Mannose <=> ADP + D-Mannose 6-phosphate (R01326, EC 2.7.1.1). Catalysed by hexokinase: hkdc1, 107563061, 107576813, hk2, 107601780, 107601832.
Step 2: D-Mannose 6-phosphate <=> D-Mannose 1-phosphate (R01818, EC 5.4.2.8). Catalysed by phosphomannomutase: pmm1 (107563738), pmm1 (107572277), 107590721.
Step 3: D-Mannose 1-phosphate <=> GDP-mannose. GTP + D-Mannose 1-phosphate <=> Diphosphate + GDP-mannose (R00885, EC 2.7.7.13). Catalysed by mannose-1-phosphate guanylyltransferase: 107555420, gmppaa (107556449), 107566312, gmppb (107588415).

## GABA biosynthesis, eukaryotes, putrescine => GABA (module M00135, complete in this genome)
Step 1: Putrescine <=> N-Acetylputrescine. Reaction R01156. No gene is listed for this step.
Step 2: N-Acetylputrescine <=> N4-Acetylaminobutanal. N-Acetylputrescine + H2O + Oxygen <=> N4-Acetylaminobutanal + Ammonia + Hydrogen peroxide (R04025, EC 1.4.3.4). Catalysed by monoamine oxidase: 107553718, maoa (107565948), 107595828.
Step 3: N4-Acetylaminobutanal <=> 4-Acetamidobutanoate. N4-Acetylaminobutanal + NAD+ + H2O <=> 4-Acetamidobutanoate + NADH + H+ (R05050, EC 1.2.1.3). Catalysed by aldehyde dehydrogenase (NAD+): aldh2 (107548528), aldh3a2b (107581929), 107583027, aldh3a2a (107586255), 107587226, 107597555; aldehyde dehydrogenase family 9 member A1: aldh9a1a.1 (107549103), 107585917, aldh9a1b (107593789); aldehyde dehydrogenase family 7 member A1: aldh7a1.
Step 4: 4-Acetamidobutanoate <=> 4-Aminobutanoate. Reaction R01987. No gene is listed for this step.

## Lactosylceramide biosynthesis (module M00066, complete in this genome)
Step 1: N-Acylsphingosine <=> Glucosylceramide. UDP-glucose + N-Acylsphingosine <=> UDP + Glucosylceramide (R01497, EC 2.4.1.80). Catalysed by ceramide glucosyltransferase: 107558686, 107571241.
Step 2: Glucosylceramide <=> Lactosylceramide. Glucosylceramide + UDP-alpha-D-galactose <=> Lactosylceramide + UDP (R03354, EC 2.4.1.274). Catalysed by beta-1,4-galactosyltransferase 6: b4galt6 (107588895); beta-1,4-galactosyltransferase 5: b4galt5 (107566184), 107571685.

## Glutathione biosynthesis, glutamate => glutathione (module M00118, complete in this genome)
Step 1: L-Glutamate <=> gamma-L-Glutamyl-L-cysteine. ATP + L-Glutamate + L-Cysteine <=> ADP + Orthophosphate + gamma-L-Glutamyl-L-cysteine (R00894, EC 6.3.2.2). Catalysed by glutamate---cysteine ligase catalytic subunit: gclc (107570553), gclc (107597697); glutamate---cysteine ligase regulatory subunit: 107599012, 107603255.
Step 2: gamma-L-Glutamyl-L-cysteine <=> Glutathione. ATP + gamma-L-Glutamyl-L-cysteine + Glycine <=> ADP + Orthophosphate + Glutathione (R00497, EC 6.3.2.3). Catalysed by glutathione synthase: 107594436, gss (107601332).

## Cholecalciferol biosynthesis (module M00103, complete in this genome)
Step 1: 7-Dehydrocholesterol <=> Vitamin D3. 7-Dehydrocholesterol + hn <=> Vitamin D3 (R03311). Non-enzymatic.
Step 2: Vitamin D3 <=> Calcidiol. Calcidiol + [Oxidized NADPH---hemoprotein reductase] + H2O <=> Vitamin D3 + [Reduced NADPH---hemoprotein reductase] + Oxygen (R03611, EC 1.14.14.24). Catalysed by vitamin D 25-hydroxylase: 107585944, 107594282.
Step 3: Calcidiol <=> Calcitriol. Calcidiol + 2 Reduced adrenal ferredoxin + 2 H+ + Oxygen <=> Calcitriol + Oxidized adrenal ferredoxin + H2O (R03610, EC 1.14.15.18). Catalysed by calcidiol 1-monooxygenase (25-hydroxyvitamin D3 1alpha-hydroxylase): cyp27b1 (107561793).

## Sphingosine degradation (module M00100, complete in this genome)
Step 1: Sphingosine <=> Sphingosine 1-phosphate. Sphingosine + ATP <=> Sphingosine 1-phosphate + ADP (R01926, EC 2.7.1.91). Catalysed by sphingosine kinase: sphk2 (107552834), sphk1 (107567220), 107571948, 107573493, 107587860.
Step 2: Sphingosine 1-phosphate <=> Ethanolamine phosphate. Sphingosine 1-phosphate <=> Ethanolamine phosphate + Hexadecenal (R06516, EC 4.1.2.27). Catalysed by sphinganine-1-phosphate aldolase: 107559334, 107601887.

## Glycosphingolipid biosynthesis, lacto-series, LacCer => Lc4Cer (module M00070, complete in this genome)
Step 1: Lactosylceramide <=> Lc3Cer. UDP-N-acetyl-D-glucosamine + Lactosylceramide <=> UDP + Lc3Cer (R05971, EC 2.4.1.206). Catalysed by beta-1,3-N-acetylglucosaminyltransferase 5: 107563744, 107568627, 107593139, 107593805.
Step 2: Lc3Cer <=> Lc4Cer. UDP-D-galactose + Lc3Cer <=> UDP + Lc4Cer (R06006, EC 2.4.1.86). Catalysed by beta-1,3-galactosyltransferase 1: 107577087, b3galt1a (107581362), 107584782, b3galt1b (107600693); beta-1,3-galactosyltransferase 2: 107558019, 107560227, 107560698, 107561416, 107564918, 107565179, 107565188, 107565190, 107566033, 107566034, 107566056, 107569129, 107570368, 107575070, 107575798, 107587317, 107600369.

## Glycogen degradation, glycogen => glucose-6P (module M00855, complete in this genome)
Step 1: Starch <=> D-Glucose 1-phosphate. Starch + Orthophosphate <=> Amylose + D-Glucose 1-phosphate (R02111, EC 2.4.1.1). Catalysed by glycogen phosphorylase: pygb (107553065), 107553219, 107557051, 107560664, 107562665, 107583638, 107588196, 107602977; glycogen debranching enzyme: aglb (107548909), 107589898, 107590314, 107590315, agla (107594650).
Step 2: D-Glucose 1-phosphate <=> D-Glucose 6-phosphate (R08639, EC 5.4.2.2). Catalysed by phosphoglucomutase: 107556550, 107559363, 107591179, 107593886.

## Lipoic acid biosynthesis, eukaryotes, octanoyl-ACP => dihydrolipoyl-H (module M00882, complete in this genome)
Step 1: Octanoyl-[acp] <=> [Glycine cleavage system H]-N6-octanoyl-L-lysine. Octanoyl-[acp] + Glycine cleavage system H <=> [Glycine cleavage system H]-N6-octanoyl-L-lysine + Acyl-carrier protein (R12428, EC 2.3.1.181). Catalysed by lipoyl(octanoyl) transferase 2: lipt2 (107561304).
Step 2: [Glycine cleavage system H]-N6-octanoyl-L-lysine <=> Dihydrolipoylprotein. [Glycine cleavage system H]-N6-octanoyl-L-lysine + [Fe-S] cluster scaffold protein carrying a [4Fe-4S]2+ cluster + 2 S-Adenosyl-L-methionine + 2 Reduced [2Fe-2S] ferredoxin + 8 H+ <=> Dihydrolipoylprotein + [Fe-S] cluster scaffold protein + 2 Hydrogen sulfide + 4 Fe2+ + 2 L-Methionine + 2 5'-Deoxyadenosine + 2 Oxidized [2Fe-2S] ferredoxin (R12424, EC 2.8.1.8). Catalysed by lipoyl synthase: lias (107548320).

## GDP-L-Fuc biosynthesis, GDP-Man => GDP-L-Fuc (module M01016, complete in this genome)
Step 1: GDP-mannose <=> GDP-4-dehydro-6-deoxy-D-mannose. GDP-mannose <=> GDP-4-dehydro-6-deoxy-D-mannose + H2O (R00888, EC 4.2.1.47). Catalysed by GDPmannose 4,6-dehydratase: gmds (107555774), 107556133.
Step 2: GDP-4-dehydro-6-deoxy-D-mannose <=> GDP-L-fucose. GDP-L-fucose + NADP+ <=> GDP-4-dehydro-6-deoxy-D-mannose + NADPH + H+ (R05692, EC 1.1.1.271). Catalysed by GDP-L-fucose synthase: 107559101, 107559102, tsta3 (107567026).

## GDP-L-Fuc biosynthesis, L-Fuc => GDP-L-Fuc (module M01001, complete in this genome)
Step 1: L-Fucose <=> L-Fucose 1-phosphate. ATP + L-Fucose <=> ADP + L-Fucose 1-phosphate (R03161, EC 2.7.1.52). Catalysed by fucokinase: fcsk (107559996).
Step 2: L-Fucose 1-phosphate <=> GDP-L-fucose. GTP + L-Fucose 1-phosphate <=> Diphosphate + GDP-L-fucose (R01951, EC 2.7.7.30). Catalysed by fucose-1-phosphate guanylyltransferase: 107548491, 107585822.

## Bile acid biosynthesis, cholesterol => cholate/chenodeoxycholate (module M00104, partly present)
Step 1: Cholesterol <=> 7alpha-Hydroxycholesterol. Cholesterol + Oxygen + [Reduced NADPH---hemoprotein reductase] <=> 7alpha-Hydroxycholesterol + [Oxidized NADPH---hemoprotein reductase] + H2O (R01463, EC 1.14.14.23). Catalysed by cholesterol 7alpha-monooxygenase: cyp7a1b (107559847), 107586715, 107589909.
Step 2: 7alpha-Hydroxycholesterol <=> 7alpha-Hydroxycholest-4-en-3-one. 7alpha-Hydroxycholesterol + NAD+ <=> 7alpha-Hydroxycholest-4-en-3-one + NADH + H+ (R04263, EC 1.1.1.181). Catalysed by cholest-5-ene-3beta,7alpha-diol 3beta-dehydrogenase: 107554123, 107582995.
Step 3: 7alpha-Hydroxycholest-4-en-3-one <=> 4-Cholesten-7alpha,12alpha-diol-3-one. 7alpha-Hydroxycholest-4-en-3-one + [Reduced NADPH---hemoprotein reductase] + Oxygen <=> 4-Cholesten-7alpha,12alpha-diol-3-one + [Oxidized NADPH---hemoprotein reductase] + H2O (R04826, EC 1.14.14.139). Catalysed by sterol 12-alpha-hydroxylase: 107558014, 107580338, 107593879.
Step 4: 4-Cholesten-7alpha,12alpha-diol-3-one <=> 7alpha,12alpha-Dihydroxy-5beta-cholestan-3-one. Reaction R04823. No gene is listed for this step.
Step 5: 7alpha,12alpha-Dihydroxy-5beta-cholestan-3-one <=> 3alpha,7alpha,12alpha-Trihydroxy-5beta-cholestane. Reaction R04824 or R04825. No gene is listed for this step.
Step 6: 3alpha,7alpha,12alpha-Trihydroxy-5beta-cholestane <=> 3alpha,7alpha,12alpha,26-Tetrahydroxy-5beta-cholestane. 3alpha,7alpha,12alpha-Trihydroxy-5beta-cholestane + Oxygen + 2 H+ + 2 Reduced adrenal ferredoxin <=> 3alpha,7alpha,12alpha,26-Tetrahydroxy-5beta-cholestane + H2O + 2 Oxidized adrenal ferredoxin (R04807, EC 1.14.15.15). Catalysed by cholestanetriol 26-monooxygenase: 107555015, 107555356, 107555927, 107578255, 107581419, 107584802, 107596087.
Step 7: 3alpha,7alpha,12alpha,26-Tetrahydroxy-5beta-cholestane <=> 3alpha,7alpha,12alpha-Trihydroxy-5beta-cholestan-26-al (R08759, EC 1.14.15.15). Catalysed by cholestanetriol 26-monooxygenase: 107555015, 107555356, 107555927, 107578255, 107581419, 107584802, 107596087.
Step 8: 3alpha,7alpha,12alpha-Trihydroxy-5beta-cholestan-26-al <=> 3alpha,7alpha,12alpha-Trihydroxy-5beta-cholestanoate. 3alpha,7alpha,12alpha-Trihydroxy-5beta-cholestan-26-al + Oxygen + 2 H+ + 2 Reduced adrenal ferredoxin <=> 3alpha,7alpha,12alpha-Trihydroxy-5beta-cholestanoate + H2O + 2 Oxidized adrenal ferredoxin (R08761, EC 1.14.15.15). Catalysed by cholestanetriol 26-monooxygenase: 107555015, 107555356, 107555927, 107578255, 107581419, 107584802, 107596087.
Step 9: 3alpha,7alpha,12alpha-Trihydroxy-5beta-cholestanoate <=> (25R)-3alpha,7alpha,12alpha-Trihydroxy-5beta-cholestan-26-oyl-CoA. Reaction R08733. No gene is listed for this step.
Step 10: (25R)-3alpha,7alpha,12alpha-Trihydroxy-5beta-cholestan-26-oyl-CoA <=> (25S)-3alpha,7alpha,12alpha-Trihydroxy-5beta-cholestan-26-oyl-CoA (R08734, EC 5.1.99.4). Catalysed by alpha-methylacyl-CoA racemase: 107577186, amacr (107589238).
Step 11: (25S)-3alpha,7alpha,12alpha-Trihydroxy-5beta-cholestan-26-oyl-CoA <=> (24E)-3alpha,7alpha,12alpha-Trihydroxy-5beta-cholest-24-enoyl-CoA. Reaction R08735. No gene is listed for this step.
Step 12: (24E)-3alpha,7alpha,12alpha-Trihydroxy-5beta-cholest-24-enoyl-CoA <=> (24R,25R)-3alpha,7alpha,12alpha,24-Tetrahydroxy-5beta-cholestanoyl-CoA. (24R,25R)-3alpha,7alpha,12alpha,24-Tetrahydroxy-5beta-cholestanoyl-CoA <=> (24E)-3alpha,7alpha,12alpha-Trihydroxy-5beta-cholest-24-enoyl-CoA + H2O (R04813, EC 4.2.1.107). Catalysed by (3R)-3-hydroxyacyl-CoA dehydrogenase / 3a,7a,12a-trihydroxy-5b-cholest-24-enoyl-CoA hydratase / enoyl-CoA hydratase 2: hsd17b4.
